Thiamine metabolism in Clostridium acetobutylicum DSM 1731
Subsystem of Path2Models BMID000000141349, a genome-scale metabolic model of Clostridium acetobutylicum DSM 1731. It holds 14 reactions and 19 genes.
The model assigns no subsystems; reactions are grouped by the KEGG pathway of their KEGG reaction, so a group may be only a fragment of its pathway. Arrows are two-way because the pipeline did not curate directions.

- Thiamin triphosphate + ADP <-> ATP + Thiamine diphosphate in the intracellular. ATP:thiamine-diphosphate phosphotransferase (EC 2.7.4.15, 2.7.6.2), encoded by SMB_RS08915.
- H(+) + AMP + Thiamine diphosphate <-> ATP + Thiamine in the intracellular. ATP:thiamine diphosphotransferase (EC 2.7.6.2), encoded by SMB_RS08915.
- Thiamin triphosphate + H2O <-> H(+) + Thiamine diphosphate + phosphate in the intracellular. Thiamin-triphosphate phosphohydrolase (EC 3.6.1.28), encoded by SMB_RS08915.
- ATP + thiamine(1+) monophosphate(2-) <-> ADP + Thiamine diphosphate in the intracellular. ATP:thiamin-phosphate phosphotransferase (EC 2.7.4.16), encoded by MetaCyc_GIVN_865_MONOMER.
- L-cysteine zwitterion + [Enzyme]-cysteine <-> L-alanine zwitterion + [Enzyme]-S-sulfanylcysteine in the intracellular. L-cysteine:[ThiI] sulfurtransferase (EC 2.8.1.7), encoded by SMB_RS11430 or SMB_RS15225 or SMB_RS16865.
- [Enzyme]-S-sulfanylcysteine + C15813 <-> C15814 in the intracellular. R07461, encoded by thiI.
- H(+) + ADP + 4-methyl-5-(2-phosphonatooxyethyl)thiazole(2-) <-> ATP + 5-(2-hydroxyethyl)-4-methylthiazole in the intracellular. ATP:4-methyl-5-(2-hydroxyethyl)-thiazole 2-phosphotransferase (EC 2.7.1.50), encoded by thiM or MetaCyc_GIVN_3201_MONOMER or MetaCyc_GIVN_3202_MONOMER.
- 2-Methyl-4-amino-5-hydroxymethylpyrimidine diphosphate + ADP <-> ATP + 4-amino-2-methyl-5-phosphonatomethylpyrimidine(2-) in the intracellular. ATP:4-amino-2-methyl-5-phosphomethylpyrimidine phosphotransferase (EC 2.7.4.7), encoded by thiD.
- H(+) + ADP + 4-amino-2-methyl-5-phosphonatomethylpyrimidine(2-) <-> ATP + 4-amino-5-hydroxymethyl-2-methylpyrimidine in the intracellular. ATP:4-amino-5-hydroxymethyl-2-methylpyrimidine 5-phosphotransferase (EC 2.7.1.49), encoded by thiD.
- 4-amino-5-hydroxymethyl-2-methylpyrimidine <-> 5-amino-1-(5-phosphonato-D-ribosyl)imidazol-3-ium in the intracellular. R03472, encoded by thiC.
- H(+) + 2-Methyl-4-amino-5-hydroxymethylpyrimidine diphosphate + 4-methyl-5-(2-phosphonatooxyethyl)thiazole(2-) <-> diphosphate(3-) + thiamine(1+) monophosphate(2-) in the intracellular. 2-methyl-4-amino-5-hydroxymethylpyrimidine-diphosphate:4-methyl-5-(2-phosphoethyl)-thiazole 2-methyl-4-aminopyridine-5-methenyltransferase (EC 2.5.1.3), encoded by thiE or SMB_RS14965 or MetaCyc_GIVN_3026_MONOMER.
- diphosphate(3-) + C15813 <-> C15810 + ATP in the intracellular. ATP:[ThiS] adenylyltransferase (EC 2.7.7.73), encoded by thiF.
- H(+) + pyruvate + D-glyceraldehyde 3-phosphate <-> CO(2) + 1-deoxy-D-xylulose 5-phosphate(2-) in the intracellular. 1-Deoxy-D-xylulose-5-phosphate pyruvate-lyase (carboxylating) (EC 2.2.1.7), encoded by dxs or SMB_RS19705 or MetaCyc_GIVN_3976_MONOMER or MetaCyc_GIVN_2149_MONOMER.
- 2-(2-carboxy-4-methylthiazol-5-yl)ethyl phosphate <-> (R,Z)- 2-(2-carboxy-4-methylthiazol-5(2H)-ylidene)ethyl phosphate in the intracellular. 2-(2-carboxy-4-methylthiazol-5-yl)ethyl phosphate isomerase (EC 5.3.99.10), no gene assigned.

Genes: SMB_RS08915, thiI, SMB_RS11430, SMB_RS15225, SMB_RS16865, thiF, thiC, thiM, MetaCyc_GIVN_3201_MONOMER, MetaCyc_GIVN_3202_MONOMER, thiD, thiE, SMB_RS14965, MetaCyc_GIVN_3026_MONOMER, dxs, SMB_RS19705, MetaCyc_GIVN_3976_MONOMER, MetaCyc_GIVN_2149_MONOMER, MetaCyc_GIVN_865_MONOMER